One subsystem of Path2Models BMID000000141061, a genome-scale metabolic model of Chlamydia trachomatis serovar A (strain HAR-13 / ATCC VR-571B): 8 reactions and 7 genes.
The model assigns no subsystems; reactions are grouped by the KEGG pathway of their KEGG reaction, so a group may be only a fragment of its pathway. Arrows are two-way because the pipeline did not curate directions.

reaction | equation | compartment | EC | gene rule | PMID
ATP:L-aspartate 4-phosphotransferase | ATP + L-aspartate(1-) ⇌ 4-phosphonato-L-aspartic acid(2-) + ADP | intracellular | 2.7.2.4 | CTA_0394 or MetaCyc_GJU4_383_MONOMER or MetaCyc_GJU4_713_MONOMER | -
L-Aspartate-4-semialdehyde:NADP+ oxidoreductase (phosphorylating) | H(+) + 4-phosphonato-L-aspartic acid(2-) + NADPH ⇌ L-aspartate 4-semialdehyde + NADP(+) + phosphate | intracellular | 1.2.1.11 | CTA_0395 or MetaCyc_GJU4_384_MONOMER | -
L-homoserine:NADP+ oxidoreductase | H(+) + L-aspartate 4-semialdehyde + NADPH ⇌ L-homoserine zwitterion + NADP(+) | intracellular | 1.1.1.3 | MetaCyc_GJU4_383_MONOMER | -
L-cysteate:2-oxoglutarate aminotransferase | 2-oxoglutarate + L-cysteate(1-) ⇌ 3-sulfonatopyruvate(2-) + L-glutamate | intracellular | 2.6.1.1 | CTA_0692 or MetaCyc_GJU4_672_MONOMER | -
3-sulfino-L-alanine:2-oxoglutarate aminotransferase | 2-oxoglutarate + 3-sulfino-L-alanine ⇌ 3-sulfinyl-pyruvate + L-glutamate | intracellular | 2.6.1.-, 2.6.1.1 | CTA_0692 | -
L-Cysteine:2-oxoglutarate aminotransferase | 2-oxoglutarate + L-cysteine zwitterion ⇌ 3-mercaptopyruvate + L-glutamate | intracellular | 2.6.1.1, 2.6.1.3 | CTA_0692 | -
L-cysteine:2-oxoglutarate aminotransferase | 2-oxoglutarate + L-cysteine zwitterion ⇌ 3-mercaptopyruvate + glutamate(1-) | intracellular | 2.6.1.1 | CTA_0692 | -
5-Methyltetrahydrofolate:L-homocysteine S-methyltransferase | L-methionine zwitterion + (6S)-5,6,7,8-tetrahydrofolate ⇌ homocysteine zwitterion + 5-methyltetrahydrofolate(2-) | intracellular | 2.1.1.13, 2.1.1.14 | - | -

Subsystem: Cysteine and methionine metabolism